beta-Alanine metabolism in Streptococcus thermophilus (strain ATCC BAA-491 / LMD-9)
Subsystem of Path2Models BMID000000140502, a genome-scale metabolic model of Streptococcus thermophilus (strain ATCC BAA-491 / LMD-9). It holds 1 reaction.
The model assigns no subsystems; reactions are grouped by the KEGG pathway of their KEGG reaction, so a group may be only a fragment of its pathway. Arrows are two-way because the pipeline did not curate directions.

- H(+) + diphosphate(3-) + AMP + (R)-pantothenate <-> beta-alanine zwitterion + ATP + (R)-pantoate in the intracellular. (R)-Pantoate:beta-alanine ligase (AMP-forming) (EC 6.3.2.1), no gene assigned.